Generated by homology with MetaCyc database (JunGeng/Microbiota-D3): pyrimidine deoxyribonucleotides de novo biosynthesis I
Organism: Faecalibacterium prausnitzii
3 reactions and 2 genes.

1. dUTP diphosphatase;dUTP pyrophosphohydrolase;deoxyuridine 5'-triphosphate nucleotidohydrolase;deoxyuridine triphosphatase (DUTP-PYROP-RXN), EC 3.6.1.23, 3.6.1.9
   dUTP + H2O -> dUMP + diphosphate + H+  (system)
   Genes: WP_035394001.1

2. dTDP kinase (DTDPKIN-RXN), EC 2.7.4.6
   ATP + dTDP -> ADP + dTTP  (system)
   Genes: WP_005934900.1

3. dCDP kinase (DCDPKIN-RXN), EC 2.7.4.6
   ATP + dCDP -> ADP + dCTP  (system)
   Genes: WP_005934900.1